Nucleotide metabolism - Brochothrix campestris
KEGG pathway bcam01232
Organism: Brochothrix campestris (Prokaryotes > Bacteria > Bacilli > Brochothrix)
Genes are placed on KEGG's reference pathway by orthology. The organism may not use every step.
Only part of this genome's gene assignments is listed here.
Class: Pathway map

Reactions:
- dTMP => dTDP. ATP + dTMP <=> ADP + dTDP (R02094, EC 2.7.4.9). Catalysed by dTMP kinase: tmk (ACJYYY_00150).
- N6-(1,2-Dicarboxyethyl)-AMP => AMP. N6-(1,2-Dicarboxyethyl)-AMP <=> Fumarate + AMP (R01083, EC 4.3.2.2). Catalysed by adenylosuccinate lyase: purB (ACJYYY_09370).
- Xanthosine 5'-phosphate => GMP. ATP + Xanthosine 5'-phosphate + Ammonia <=> AMP + Diphosphate + GMP (R01230, EC 6.3.5.2). Catalysed by GMP synthase (glutamine-hydrolysing): guaA (ACJYYY_04880).
- Xanthosine 5'-phosphate => GMP. ATP + Xanthosine 5'-phosphate + L-Glutamine + H2O <=> AMP + Diphosphate + GMP + L-Glutamate (R01231, EC 6.3.5.2). Catalysed by GMP synthase (glutamine-hydrolysing): guaA.
- UMP <=> UDP. ATP + UMP <=> ADP + UDP (R00158, EC 2.7.4.22). Catalysed by uridylate kinase: pyrH (ACJYYY_06410).
- GMP => IMP. IMP + Ammonia + NADP+ <=> GMP + NADPH + H+ (R01134, EC 1.7.1.7). Catalysed by GMP reductase: guaC (ACJYYY_00100).
- Uridine => UMP. ATP + Uridine <=> ADP + UMP (R00964, EC 2.7.1.48). Catalysed by uridine kinase: udk (ACJYYY_08325).
- Uridine => UMP. GTP + Uridine <=> GDP + UMP (R00968, EC 2.7.1.48). Catalysed by uridine kinase: udk.
- Cytidine => CMP. ATP + Cytidine <=> ADP + CMP (R00513, EC 2.7.1.48). Catalysed by uridine kinase: udk.
- Cytidine => CMP. GTP + Cytidine <=> GDP + CMP (R00517, EC 2.7.1.48). Catalysed by uridine kinase: udk.
- dUMP => dUDP. ATP + dUMP <=> ADP + dUDP (R02098, EC 2.7.4.9). Catalysed by dTMP kinase: tmk.
